Heme synthesis in Acinetobacter baumannii ABNIH4
Subsystem of AGORA2 Acinetobacter baumannii ABNIH4, a genome-scale metabolic model of Acinetobacter baumannii ABNIH4, version 2.01. It holds 9 reactions and 8 genes.

- Fe2+ + Protoporphyrin -> 2 proton + Protoheme in the cytosol. Ferrochelatase, Cytosol, encoded by ABNIH4_RS27260.
- Farnesyl diphosphate + Water + Protoheme -> Heme O + Diphosphate in the cytosol. Heme O synthase (EC 2.5.1.-), encoded by ABNIH4_RS23945.
- L-Glutamate 1-semialdehyde <-> 5-Amino-4-oxopentanoate in the cytosol. glutamate-1-semialdehyde aminotransferase (EC 5.4.3.8), encoded by ABNIH4_RS26310.
- 2 5-Amino-4-oxopentanoate -> 2 Water + proton + Porphobilinogen in the cytosol. Porphobilinogen Synthase (EC 4.2.1.24), encoded by ABNIH4_RS32135.
- Water + 4 Porphobilinogen -> Hydroxymethylbilane + 4 Ammonium in the cytosol. Hydroxymethylbilane Synthase (EC 2.5.1.61, 4.3.1.8), encoded by ABNIH4_RS37645.
- Hydroxymethylbilane -> Water + Uroporphyrinogen III in the cytosol. Uroporphyrinogen-Iii Synthase (EC 4.2.1.75), encoded by ABNIH4_RS37650.
- 4 proton + Uroporphyrinogen III -> 4 Carbon dioxide + Coproporphyrinogen III in the cytosol. Uroporphyrinogen Decarboxylase (Uroporphyrinogen Iii) (EC 4.1.1.37), encoded by ABNIH4_RS39040.
- Coproporphyrinogen III + 2 proton + O2 -> 2 Carbon dioxide + 2 Water + Protoporphyrinogen IX in the cytosol. Coproporphyrinogen Oxidase (O2 Required) (EC 1.3.3.3), encoded by ABNIH4_RS31640.
- UroporphyrinogenI + 4 proton -> 4 Carbon dioxide + Coproporphyrinogen I in the cytosol. uroporphyrinogen decarboxylase (uroporphyrinogen I) (EC 4.1.1.37), encoded by ABNIH4_RS39040.

Genes: ABNIH4_RS31640, ABNIH4_RS27260, ABNIH4_RS26310, ABNIH4_RS23945, ABNIH4_RS37645, ABNIH4_RS32135, ABNIH4_RS37650, ABNIH4_RS39040